Dipeptidases in Saccharomyces cerevisiae S288C
Subsystem of Model Exported from COBRA Toolbox (hongzhonglu/yeast_GEM_multi_omics_analysis), a genome-scale metabolic model of Saccharomyces cerevisiae S288C. It holds 10 reactions and 2 genes.

reaction | equation | compartment | EC | gene rule | PMID
r_4156: Methionine aminopeptidase 2 (MAP 2) (MetAP 2) (EC 3.4.11.18) (Peptidase M) | H2O + Met-Ala ⇌ L-methionine + L-alanine | cytoplasm | - | MAP2 [YBL091C] or MAP1 [YLR244C] | -
r_4362: dipeptidase | H2O + Gly-Met → L-methionine + L-glycine | cytoplasm | - | - | -
r_4386: dipeptidase | H2O + Ala-Asp → L-aspartate + L-alanine | cytoplasm | - | - | -
r_4409: L-alanyl-gamma-L-glutamate peptidase | H2O + Ala-Glu → L-glutamate + L-alanine | cytoplasm | - | - | -
r_4414: cytosol nonspecific dipeptidase | H2O + Ala-Gln → L-glutamine + L-alanine | cytoplasm | - | - | -
r_4415: Cytosol non-specific dipeptidase | H2O + Ala-His → L-histidine + L-alanine | cytoplasm | - | - | -
r_4416: Cytosol non-specific dipeptidase | H2O + Ala-Thr → L-alanine + L-threonine | cytoplasm | - | - | -
r_4417: Cytosol non-specific dipeptidase | H2O + Gly-Asn → L-asparagine + L-glycine | cytoplasm | - | - | -
r_4418: Cytosol non-specific dipeptidase | H2O + Gly-Gln → L-glutamine + L-glycine | cytoplasm | - | - | -
r_4439: cytosol nonspecific dipeptidase | H2O + Gly-Glu → L-glutamate + L-glycine | cytoplasm | - | - | -